Pathway: Biosynthesis of secondary metabolites - Wolbachia endosymbiont of Ostrinia scapulalis
KEGG pathway wek01110
Organism: Wolbachia endosymbiont of Ostrinia scapulalis (Prokaryotes > Bacteria > Alphaproteobacteria > Wolbachia)
The steps and any description are KEGG's general ones. This genome's genes are matched to them by orthology.
Class: Pathway map

Riboflavin biosynthesis, plants and bacteria, GTP => riboflavin/FMN/FAD (module M00125, partly present):
(1) GTP <=> 2,5-Diamino-6-(5-phospho-D-ribosylamino)pyrimidin-4(3H)-one. GTP + 4 H2O <=> Formate + 2,5-Diamino-6-(5-phospho-D-ribosylamino)pyrimidin-4(3H)-one + 2 Orthophosphate (R00425, EC 3.5.4.25). Catalysed by GTP cyclohydrolase II: M1L26_000427.
(2) 2,5-Diamino-6-(5-phospho-D-ribosylamino)pyrimidin-4(3H)-one <=> 5-Amino-6-(5'-phosphoribosylamino)uracil. 2,5-Diamino-6-(5-phospho-D-ribosylamino)pyrimidin-4(3H)-one + H2O <=> 5-Amino-6-(5'-phosphoribosylamino)uracil + Ammonia (R03459, EC 3.5.4.26). Catalysed by diaminohydroxyphosphoribosylaminopyrimidine deaminase / 5-amino-6-(5-phosphoribosylamino)uracil reductase: ribD (M1L26_000015).
(3) 5-Amino-6-(5'-phosphoribosylamino)uracil <=> 5-Amino-6-(5'-phospho-D-ribitylamino)uracil. 5-Amino-6-(5'-phospho-D-ribitylamino)uracil + NADP+ <=> 5-Amino-6-(5'-phosphoribosylamino)uracil + NADPH + H+ (R03458, EC 1.1.1.193). Catalysed by diaminohydroxyphosphoribosylaminopyrimidine deaminase / 5-amino-6-(5-phosphoribosylamino)uracil reductase: ribD.
(4) 5-Amino-6-(5'-phospho-D-ribitylamino)uracil <=> 5-Amino-6-(1-D-ribitylamino)uracil. Reaction R07280. No gene is listed for this step.
(5) New starting compound: D-Ribulose 5-phosphate <=> L-3,4-Dihydroxybutan-2-one 4-phosphate. D-Ribulose 5-phosphate <=> L-3,4-Dihydroxybutan-2-one 4-phosphate + Formate (R07281, EC 4.1.99.12). Catalysed by 3,4-dihydroxy 2-butanone 4-phosphate synthase: ribB (M1L26_000374).
(6) 5-Amino-6-(1-D-ribitylamino)uracil + L-3,4-Dihydroxybutan-2-one 4-phosphate <=> 6,7-Dimethyl-8-(D-ribityl)lumazine. 5-Amino-6-(1-D-ribitylamino)uracil + L-3,4-Dihydroxybutan-2-one 4-phosphate <=> 6,7-Dimethyl-8-(D-ribityl)lumazine + 2 H2O + Orthophosphate (R04457, EC 2.5.1.78). Catalysed by 6,7-dimethyl-8-ribityllumazine synthase: M1L26_000683.
(7) 6,7-Dimethyl-8-(D-ribityl)lumazine <=> Riboflavin. 2 6,7-Dimethyl-8-(D-ribityl)lumazine <=> Riboflavin + 5-Amino-6-(1-D-ribitylamino)uracil (R00066, EC 2.5.1.9). Catalysed by riboflavin synthase: M1L26_000308.
(8) Riboflavin <=> FMN. ATP + Riboflavin <=> ADP + FMN (R00549, EC 2.7.1.26). Catalysed by riboflavin kinase / FMN adenylyltransferase: ribF (M1L26_000763).
(9) FMN <=> FAD. ATP + FMN <=> Diphosphate + FAD (R00161, EC 2.7.7.2). Catalysed by riboflavin kinase / FMN adenylyltransferase: ribF.

Ubiquinone biosynthesis, prokaryotes, chorismate (+ polyprenyl-PP) => ubiquinol (module M00117, partly present):
(1) Chorismate <=> 4-Hydroxybenzoate. Reaction R01302. No gene is listed for this step.
(2) 4-Hydroxybenzoate + all-trans-Polyprenyl diphosphate <=> 4-Hydroxy-3-polyprenylbenzoate. all-trans-Polyprenyl diphosphate + 4-Hydroxybenzoate <=> 4-Hydroxy-3-polyprenylbenzoate + Diphosphate (R05000, EC 2.5.1.39). Catalysed by 4-hydroxybenzoate polyprenyltransferase: ubiA (M1L26_000694).
(3) 4-Hydroxy-3-polyprenylbenzoate <=> 2-Polyprenylphenol. 2-Polyprenylphenol + CO2 <=> 4-Hydroxy-3-polyprenylbenzoate (R04985, EC 4.1.1.98). Catalysed by 4-hydroxy-3-polyprenylbenzoate decarboxylase: M1L26_001031; flavin prenyltransferase: M1L26_001086.
(4) 2-Polyprenylphenol <=> 2-Polyprenyl-6-hydroxyphenol. Reaction R08768. No gene is listed for this step.
(5) 2-Polyprenyl-6-hydroxyphenol <=> 2-Polyprenyl-6-methoxyphenol. 2-Polyprenyl-6-hydroxyphenol + S-Adenosyl-L-methionine <=> 2-Polyprenyl-6-methoxyphenol + S-Adenosyl-L-homocysteine (R08769, EC 2.1.1.222). Catalysed by 2-polyprenyl-6-hydroxyphenyl methylase / 3-demethylubiquinone-9 3-methyltransferase: ubiG (M1L26_000551).
(6) 2-Polyprenyl-6-methoxyphenol <=> 2-Methoxy-6-all-trans-polyprenyl-1,4-benzoquinol. 2-Polyprenyl-6-methoxyphenol + Oxygen <=> 2-Methoxy-6-all-trans-polyprenyl-1,4-benzoquinol + H2O (R12658, EC 1.14.13.-). Catalysed by 2-octaprenyl-6-methoxyphenol hydroxylase: ubiH (M1L26_000453).
(7) 2-Methoxy-6-all-trans-polyprenyl-1,4-benzoquinol <=> 5-Methoxy-2-methyl-3-(all-trans-polyprenyl)benzene-1,4-diol. S-Adenosyl-L-methionine + 2-Methoxy-6-all-trans-polyprenyl-1,4-benzoquinol <=> S-Adenosyl-L-homocysteine + 5-Methoxy-2-methyl-3-(all-trans-polyprenyl)benzene-1,4-diol (R09737, EC 2.1.1.201). Catalysed by demethylmenaquinone methyltransferase / 2-methoxy-6-polyprenyl-1,4-benzoquinol methylase: ubiE (M1L26_000396).
(8) 5-Methoxy-2-methyl-3-(all-trans-polyprenyl)benzene-1,4-diol <=> 3-Demethylubiquinol. 5-Methoxy-2-methyl-3-(all-trans-polyprenyl)benzene-1,4-diol + Reduced acceptor + Oxygen <=> 3-Demethylubiquinol + Acceptor + H2O (R12067, EC 1.14.99.60). Catalysed by 3-demethoxyubiquinol 3-hydroxylase: M1L26_000088.
(9) 3-Demethylubiquinol <=> Ubiquinol. S-Adenosyl-L-methionine + 3-Demethylubiquinol <=> S-Adenosyl-L-homocysteine + Ubiquinol (R12657, EC 2.1.1.64). Catalysed by 2-polyprenyl-6-hydroxyphenyl methylase / 3-demethylubiquinone-9 3-methyltransferase: ubiG.

Heme biosynthesis, plants and bacteria, glutamate => heme (module M00121, partly present):
(1) L-Glutamate <=> L-Glutamyl-tRNA(Glu). tRNA(Glu) + L-Glutamate + ATP <=> L-Glutamyl-tRNA(Glu) + Diphosphate + AMP (R05578, EC 6.1.1.17). Catalysed by glutamyl-tRNA synthetase: M1L26_000538, M1L26_000941.
(2) L-Glutamyl-tRNA(Glu) <=> (S)-4-Amino-5-oxopentanoate. Reaction R04109. No gene is listed for this step.
(3) (S)-4-Amino-5-oxopentanoate <=> 5-Aminolevulinate. Reaction R02272. No gene is listed for this step.
(4) 5-Aminolevulinate <=> Porphobilinogen. 2 5-Aminolevulinate <=> Porphobilinogen + 2 H2O (R00036, EC 4.2.1.24). Catalysed by porphobilinogen synthase: hemB (M1L26_000279).
(5) Porphobilinogen <=> Hydroxymethylbilane. 4 Porphobilinogen + H2O <=> Hydroxymethylbilane + 4 Ammonia (R00084, EC 2.5.1.61). Catalysed by hydroxymethylbilane synthase: hemC (M1L26_000759).
(6) Hydroxymethylbilane <=> Uroporphyrinogen III. Hydroxymethylbilane <=> Uroporphyrinogen III + H2O (R03165, EC 4.2.1.75). Catalysed by uroporphyrinogen-III synthase: M1L26_000303.
(7) Uroporphyrinogen III <=> Coproporphyrinogen III. Uroporphyrinogen III <=> Coproporphyrinogen III + 4 CO2 (R03197, EC 4.1.1.37). Catalysed by uroporphyrinogen decarboxylase: hemE (M1L26_000001).
(8) Coproporphyrinogen III <=> Protoporphyrinogen IX. Coproporphyrinogen III + Oxygen <=> Protoporphyrinogen IX + 2 CO2 + 2 H2O (R03220, EC 1.3.3.3). Catalysed by coproporphyrinogen III oxidase: hemF (M1L26_000821).
(9) Protoporphyrinogen IX => Protoporphyrin. Protoporphyrinogen IX + 3 Acceptor <=> Protoporphyrin + 3 Reduced acceptor (R12605, EC 1.3.99.-). Catalysed by protoporphyrinogen IX oxidase: hemJ (M1L26_000639).
(10) Protoporphyrin <=> Heme. Protoporphyrin + Fe2+ <=> Heme + 2 H+ (R00310, EC 4.98.1.1). Catalysed by protoporphyrin/coproporphyrin ferrochelatase: hemH (M1L26_001092).

C5 isoprenoid biosynthesis, non-mevalonate pathway (module M00096, partly present):
(1) D-Glyceraldehyde 3-phosphate + Pyruvate <=> 1-Deoxy-D-xylulose 5-phosphate. Reaction R05636. No gene is listed for this step.
(2) 1-Deoxy-D-xylulose 5-phosphate <=> 2-C-Methyl-D-erythritol 4-phosphate. 2-C-Methyl-D-erythritol 4-phosphate + NADP+ <=> 1-Deoxy-D-xylulose 5-phosphate + NADPH + H+ (R05688, EC 1.1.1.267). Catalysed by 1-deoxy-D-xylulose-5-phosphate reductoisomerase: dxr (M1L26_000669).
(3) 2-C-Methyl-D-erythritol 4-phosphate <=> 4-(Cytidine 5'-diphospho)-2-C-methyl-D-erythritol. 2-C-Methyl-D-erythritol 4-phosphate + CTP <=> 4-(Cytidine 5'-diphospho)-2-C-methyl-D-erythritol + Diphosphate (R05633, EC 2.7.7.60). Catalysed by 2-C-methyl-D-erythritol 4-phosphate cytidylyltransferase / 2-C-methyl-D-erythritol 2,4-cyclodiphosphate synthase: ispD (M1L26_000825).
(4) 4-(Cytidine 5'-diphospho)-2-C-methyl-D-erythritol <=> 2-Phospho-4-(cytidine 5'-diphospho)-2-C-methyl-D-erythritol. 4-(Cytidine 5'-diphospho)-2-C-methyl-D-erythritol + ATP <=> 2-Phospho-4-(cytidine 5'-diphospho)-2-C-methyl-D-erythritol + ADP (R05634, EC 2.7.1.148). Catalysed by 4-diphosphocytidyl-2-C-methyl-D-erythritol kinase: M1L26_000544.
(5) 2-Phospho-4-(cytidine 5'-diphospho)-2-C-methyl-D-erythritol <=> 2-C-Methyl-D-erythritol 2,4-cyclodiphosphate. 2-Phospho-4-(cytidine 5'-diphospho)-2-C-methyl-D-erythritol <=> 2-C-Methyl-D-erythritol 2,4-cyclodiphosphate + CMP (R05637, EC 4.6.1.12). Catalysed by 2-C-methyl-D-erythritol 4-phosphate cytidylyltransferase / 2-C-methyl-D-erythritol 2,4-cyclodiphosphate synthase: ispD.
(6) 2-C-Methyl-D-erythritol 2,4-cyclodiphosphate <=> 1-Hydroxy-2-methyl-2-butenyl 4-diphosphate. 2-C-Methyl-D-erythritol 2,4-cyclodiphosphate + 2 Reduced ferredoxin <=> 1-Hydroxy-2-methyl-2-butenyl 4-diphosphate + H2O + 2 Oxidized ferredoxin (R08689, EC 1.17.7.1). Catalysed by (E)-4-hydroxy-3-methylbut-2-enyl-diphosphate synthase: ispG (M1L26_000560). Alternatively: 1-Hydroxy-2-methyl-2-butenyl 4-diphosphate + H2O + Oxidized flavodoxin <=> 2-C-Methyl-D-erythritol 2,4-cyclodiphosphate + Reduced flavodoxin (R10859, EC 1.17.7.3). Catalysed by (E)-4-hydroxy-3-methylbut-2-enyl-diphosphate synthase: ispG.
(7) 1-Hydroxy-2-methyl-2-butenyl 4-diphosphate <=> Isopentenyl diphosphate. 1-Hydroxy-2-methyl-2-butenyl 4-diphosphate + 2 Reduced ferredoxin + 2 H+ <=> Isopentenyl diphosphate + 2 Oxidized ferredoxin + H2O (R05884, EC 1.17.7.4). Catalysed by 4-hydroxy-3-methylbut-2-en-1-yl diphosphate reductase: ispH (M1L26_000032).
(8) Isopentenyl diphosphate <=> Dimethylallyl diphosphate. Reaction R01123. No gene is listed for this step.

Lysine biosynthesis, DAP aminotransferase pathway, aspartate => lysine (module M00527, partly present):
(1) L-Aspartate <=> 4-Phospho-L-aspartate. ATP + L-Aspartate <=> ADP + 4-Phospho-L-aspartate (R00480, EC 2.7.2.4). Catalysed by aspartate kinase: M1L26_000072.
(2) 4-Phospho-L-aspartate <=> L-Aspartate 4-semialdehyde. L-Aspartate 4-semialdehyde + Orthophosphate + NADP+ <=> 4-Phospho-L-aspartate + NADPH + H+ (R02291, EC 1.2.1.11). Catalysed by aspartate-semialdehyde dehydrogenase: M1L26_001062.
(3) L-Aspartate 4-semialdehyde <=> (2S,4S)-4-Hydroxy-2,3,4,5-tetrahydrodipicolinate. L-Aspartate 4-semialdehyde + Pyruvate <=> (2S,4S)-4-Hydroxy-2,3,4,5-tetrahydrodipicolinate + H2O (R10147, EC 4.3.3.7). Catalysed by 4-hydroxy-tetrahydrodipicolinate synthase: dapA (M1L26_000026).
(4) (2S,4S)-4-Hydroxy-2,3,4,5-tetrahydrodipicolinate <=> 2,3,4,5-Tetrahydrodipicolinate. 2,3,4,5-Tetrahydrodipicolinate + NAD+ + H2O <=> (2S,4S)-4-Hydroxy-2,3,4,5-tetrahydrodipicolinate + NADH + H+ (R04198, EC 1.17.1.8). Catalysed by 4-hydroxy-tetrahydrodipicolinate reductase: dapB (M1L26_000665). Alternatively: 2,3,4,5-Tetrahydrodipicolinate + NADP+ + H2O <=> (2S,4S)-4-Hydroxy-2,3,4,5-tetrahydrodipicolinate + NADPH + H+ (R04199, EC 1.17.1.8). Catalysed by 4-hydroxy-tetrahydrodipicolinate reductase: dapB.
(5) 2,3,4,5-Tetrahydrodipicolinate <=> LL-2,6-Diaminoheptanedioate. Reaction R07613. No gene is listed for this step.
(6) LL-2,6-Diaminoheptanedioate <=> meso-2,6-Diaminoheptanedioate (R02735, EC 5.1.1.7). Catalysed by diaminopimelate epimerase: dapF (M1L26_000957).
(7) meso-2,6-Diaminoheptanedioate <=> L-Lysine. Reaction R00451. No gene is listed for this step.

Glyoxylate cycle (module M00012, partly present):
(1) Acetyl-CoA + Oxaloacetate <=> Citrate. Citrate + CoA <=> Acetyl-CoA + H2O + Oxaloacetate (R00351, EC 2.3.3.1). Catalysed by citrate synthase: M1L26_000836.
(2) Citrate <=> cis-Aconitate. Citrate <=> cis-Aconitate + H2O (R01325, EC 4.2.1.3). Catalysed by aconitate hydratase A / 2-methylisocitrate dehydratase: acnA (M1L26_000271).
(3) cis-Aconitate <=> Isocitrate. Isocitrate <=> cis-Aconitate + H2O (R01900, EC 4.2.1.3). Catalysed by aconitate hydratase A / 2-methylisocitrate dehydratase: acnA.
(4) Isocitrate <=> Glyoxylate. Reaction R00479. No gene is listed for this step.
(5) Acetyl-CoA + Glyoxylate => (S)-Malate. Reaction R00472 or R00473 then R10612. No gene is listed for this step.
(6) (S)-Malate <=> Oxaloacetate. (S)-Malate + NAD+ <=> Oxaloacetate + NADH + H+ (R00342, EC 1.1.1.37). Catalysed by malate dehydrogenase: mdh (M1L26_000183).

C10-C20 isoprenoid biosynthesis, bacteria (module M00364, partly present):
(1) Dimethylallyl diphosphate + Isopentenyl diphosphate <=> Geranyl diphosphate. Dimethylallyl diphosphate + Isopentenyl diphosphate <=> Diphosphate + Geranyl diphosphate (R01658, EC 2.5.1.1). Catalysed by farnesyl diphosphate synthase: M1L26_001098.
(2) Geranyl diphosphate + Isopentenyl diphosphate <=> trans,trans-Farnesyl diphosphate. Geranyl diphosphate + Isopentenyl diphosphate <=> Diphosphate + trans,trans-Farnesyl diphosphate (R02003, EC 2.5.1.10). Catalysed by farnesyl diphosphate synthase: M1L26_001098.
(3) trans,trans-Farnesyl diphosphate + Isopentenyl diphosphate <=> Geranylgeranyl diphosphate. Reaction R02061. No gene is listed for this step.

Further reactions:
trans-Anhydromevalonate 5-phosphate <=> Isopentenyl phosphate. trans-Anhydromevalonate 5-phosphate <=> Isopentenyl phosphate + CO2 (R12895, EC 4.1.1.126). Catalysed by flavin prenyltransferase: M1L26_001086.
2-Phosphoglycolate <=> Glycolate. 2-Phosphoglycolate + H2O <=> Glycolate + Orthophosphate (R01334, EC 3.1.3.18). Catalysed by phosphoglycolate phosphatase: M1L26_000575.
Glycine <=> L-Serine. 5,10-Methylenetetrahydrofolate + Glycine + H2O <=> Tetrahydrofolate + L-Serine (R00945, EC 2.1.2.1). Catalysed by glycine hydroxymethyltransferase: M1L26_000006.
Glycine <=> Ammonia. Glycine + Tetrahydrofolate + NAD+ <=> 5,10-Methylenetetrahydrofolate + Ammonia + CO2 + NADH + H+ (R01221, EC 1.4.1.27). Catalysed by dihydrolipoyl dehydrogenase: lpdA (M1L26_000066), lpdA (M1L26_000635).
Demethylmenaquinol <=> Menaquinol. Demethylmenaquinol + S-Adenosyl-L-methionine <=> Menaquinol + S-Adenosyl-L-homocysteine (R09736, EC 2.1.1.163). Catalysed by demethylmenaquinone methyltransferase / 2-methoxy-6-polyprenyl-1,4-benzoquinol methylase: ubiE.
D-Mannose 6-phosphate <=> D-Mannose 1-phosphate (R01818, EC 5.4.2.8). Catalysed by phosphomannomutase: M1L26_000306.
Glycine <=> 5-Aminolevulinate. Succinyl-CoA + Glycine <=> 5-Aminolevulinate + CoA + CO2 (R00830, EC 2.3.1.37). Catalysed by 5-aminolevulinate synthase: hemA (M1L26_001128).
Anthraniloyl-CoA <=> 2-Methylquinolin-4-ol. Anthraniloyl-CoA + 2 Malonyl-CoA <=> 2-Methylquinolin-4-ol + 3 CO2 + 3 CoA (R12049, EC 2.3.1.-). Catalysed by acyl carrier protein: acpP (M1L26_001099).
L-Methionine <=> S-Adenosyl-L-methionine. Orthophosphate + Diphosphate + S-Adenosyl-L-methionine <=> ATP + L-Methionine + H2O (R00177, EC 2.5.1.6). Catalysed by S-adenosylmethionine synthetase: metK (M1L26_000320).
Ammonia <=> L-Glutamine. ATP + L-Glutamate + Ammonia <=> ADP + Orthophosphate + L-Glutamine (R00253, EC 6.3.1.2). Catalysed by glutamine synthetase: M1L26_000688.
L-Glutamine <=> Carbamoyl phosphate. 2 ATP + L-Glutamine + HCO3- + H2O <=> 2 ADP + Orthophosphate + L-Glutamate + Carbamoyl phosphate (R00575, EC 6.3.5.5). Catalysed by carbamoyl-phosphate synthase large subunit: carB (M1L26_000081); carbamoyl-phosphate synthase small subunit: carA (M1L26_000340).
Phenylpyruvate <=> L-Phenylalanine. L-Phenylalanine + 2-Oxoglutarate <=> Phenylpyruvate + L-Glutamate (R00694, EC 2.6.1.1). Catalysed by aspartate aminotransferase: M1L26_000002.
L-Glutamate + L-Cysteine => gamma-L-Glutamyl-L-cysteine. ATP + L-Glutamate + L-Cysteine <=> ADP + Orthophosphate + gamma-L-Glutamyl-L-cysteine (R00894, EC 6.3.2.2). Catalysed by glutamate---cysteine ligase: gshA (M1L26_001094).
trans,trans-Farnesyl diphosphate <=> di-trans,poly-cis-Undecaprenyl diphosphate. trans,trans-Farnesyl diphosphate + 8 Isopentenyl diphosphate <=> di-trans,poly-cis-Undecaprenyl diphosphate + 8 Diphosphate (R06447, EC 2.5.1.31). Catalysed by undecaprenyl diphosphate synthase: uppS (M1L26_000615).
trans,trans-Farnesyl diphosphate <=> all-trans-Octaprenyl diphosphate. trans,trans-Farnesyl diphosphate + 5 Isopentenyl diphosphate <=> all-trans-Octaprenyl diphosphate + 5 Diphosphate (R09248, EC 2.5.1.90). Catalysed by octaprenyl-diphosphate synthase: M1L26_001041.
Acyl-carrier protein + Malonyl-CoA <=> Malonyl-[acyl-carrier protein]. Malonyl-CoA + Acyl-carrier protein <=> CoA + Malonyl-[acyl-carrier protein] (R01626, EC 2.3.1.39). Catalysed by [acyl-carrier-protein] S-malonyltransferase: fabD (M1L26_000971).
Malonyl-CoA <=> Dodecanoyl-[acyl-carrier protein]. Malonyl-CoA + Acetyl-CoA <=> Dodecanoyl-[acyl-carrier protein] (R11671). Catalysed by 3-oxoacyl-[acyl-carrier protein] reductase: fabG (M1L26_000377); enoyl-[acyl-carrier protein] reductase I: M1L26_000623; [acyl-carrier-protein] S-malonyltransferase: fabD.
L-Aspartate <=> Oxaloacetate. L-Aspartate + 2-Oxoglutarate <=> Oxaloacetate + L-Glutamate (R00355, EC 2.6.1.1). Catalysed by aspartate aminotransferase: M1L26_000002.
Glycerone phosphate <=> sn-Glycerol 1-phosphate. sn-Glycerol 1-phosphate + NAD+ <=> Glycerone phosphate + NADH + H+ (R05679, EC 1.1.1.261). Catalysed by glycerol-1-phosphate dehydrogenase [NAD(P)+]: M1L26_000892.
Glycerone phosphate <=> sn-Glycerol 1-phosphate. sn-Glycerol 1-phosphate + NADP+ <=> Glycerone phosphate + NADPH + H+ (R05680, EC 1.1.1.261). Catalysed by glycerol-1-phosphate dehydrogenase [NAD(P)+]: M1L26_000892.
Pyruvate <=> Acetyl-CoA. Pyruvate + CoA + NAD+ <=> Acetyl-CoA + CO2 + NADH + H+ (R00209, EC 1.2.1.104). Catalysed by pyruvate dehydrogenase E1 component subunit alpha: pdhA (M1L26_000638); pyruvate dehydrogenase E1 component subunit beta: M1L26_000445; dihydrolipoyl dehydrogenase: lpdA; pyruvate dehydrogenase E2 component (dihydrolipoyllysine-residue acetyltransferase): M1L26_001116.
4-Coumarate <=> 4-Hydroxystyrene. 4-Coumarate <=> 4-Hydroxystyrene + CO2 (R02952, EC 4.1.1.102). Catalysed by flavin prenyltransferase: M1L26_001086.
L-Tyrosine <=> 3-(4-Hydroxyphenyl)pyruvate. L-Tyrosine + 2-Oxoglutarate <=> 3-(4-Hydroxyphenyl)pyruvate + L-Glutamate (R00734, EC 2.6.1.1). Catalysed by aspartate aminotransferase: M1L26_000002.
Dimethylallyl diphosphate <=> tRNA containing 6-isopentenyladenosine. Dimethylallyl diphosphate + tRNA adenine <=> Diphosphate + tRNA containing 6-isopentenyladenosine (R01122, EC 2.5.1.75). Catalysed by tRNA dimethylallyltransferase: miaA (M1L26_000498).
Dimethylallyl diphosphate <=> 1-Hydroxy-2-methyl-2-butenyl 4-diphosphate. Dimethylallyl diphosphate + 2 Oxidized ferredoxin + H2O <=> 1-Hydroxy-2-methyl-2-butenyl 4-diphosphate + 2 Reduced ferredoxin + 2 H+ (R08210, EC 1.17.7.4). Catalysed by 4-hydroxy-3-methylbut-2-en-1-yl diphosphate reductase: ispH.
2-Oxoglutarate <=> Succinyl-CoA. 2-Oxoglutarate + CoA + NAD+ <=> Succinyl-CoA + CO2 + NADH + H+ (R08549, EC 1.2.1.105). Catalysed by 2-oxoglutarate dehydrogenase E1 component: M1L26_001037; dihydrolipoyl dehydrogenase: lpdA; 2-oxoglutarate dehydrogenase E2 component (dihydrolipoamide succinyltransferase): odhB (M1L26_000618).
N-Acetyl-L-glutamate <=> N-Acetyl-L-glutamate 5-phosphate. ATP + N-Acetyl-L-glutamate <=> ADP + N-Acetyl-L-glutamate 5-phosphate (R02649, EC 2.7.2.8). Catalysed by acetylglutamate kinase: argB (M1L26_000463).
Uroporphyrinogen I <=> Coproporphyrinogen I. Uroporphyrinogen I <=> Coproporphyrinogen I + 4 CO2 (R04972, EC 4.1.1.37). Catalysed by uroporphyrinogen decarboxylase: hemE.
Heme <=> Heme O. Heme + H2O + trans,trans-Farnesyl diphosphate <=> Heme O + Diphosphate (R07411, EC 2.5.1.141). Catalysed by heme o synthase: M1L26_000643.
Heme O <=> Heme A. Heme O + H2O + 2 Acceptor <=> Heme A + 2 Reduced acceptor (R07412, EC 1.17.99.9). Catalysed by heme a synthase: M1L26_000938.
3-Phospho-D-glycerate <=> 3-Phospho-D-glyceroyl phosphate. ATP + 3-Phospho-D-glycerate <=> ADP + 3-Phospho-D-glyceroyl phosphate (R01512, EC 2.7.2.3). Catalysed by phosphoglycerate kinase: M1L26_000007.
L-Cystathionine <=> L-Homocysteine. L-Cystathionine + H2O <=> L-Homocysteine + Ammonia + Pyruvate (R01286, EC 4.4.1.13). Catalysed by cysteine-S-conjugate beta-lyase: metC (M1L26_000500).
2-Phospho-D-glycerate <=> Phosphoenolpyruvate. 2-Phospho-D-glycerate <=> Phosphoenolpyruvate + H2O (R00658, EC 4.2.1.11). Catalysed by enolase 1/2/3: eno (M1L26_000569).
2-Phospho-D-glycerate <=> 3-Phospho-D-glycerate (R01518, EC 5.4.2.12). Catalysed by 2,3-bisphosphoglycerate-independent phosphoglycerate mutase: gpmI (M1L26_000970).
Ammonia <=> L-Glutamine. L-Glutamine + H2O <=> L-Glutamate + Ammonia (R00256, EC 3.5.1.2, 6.3.5.5). Catalysed by carbamoyl-phosphate synthase large subunit: carB; carbamoyl-phosphate synthase small subunit: carA; phosphoribosylformylglycinamidine synthase subunit PurQ / glutaminase: M1L26_000144.
L-Proline <=> (S)-1-Pyrroline-5-carboxylate. L-Proline + Quinone <=> (S)-1-Pyrroline-5-carboxylate + Hydroquinone (R01253, EC 1.5.5.2). Catalysed by RHH-type transcriptional regulator, proline utilization regulon repressor / proline dehydrogenase / delta 1-pyrroline-5-carboxylate dehydrogenase: putA (M1L26_000272).
CDP-diacylglycerol <=> Phosphatidylserine. CDP-diacylglycerol + L-Serine <=> CMP + Phosphatidylserine (R01800, EC 2.7.8.8). Catalysed by CDP-diacylglycerol---serine O-phosphatidyltransferase: M1L26_000294.
Phosphatidylserine <=> Phosphatidylethanolamine. Phosphatidylserine <=> Phosphatidylethanolamine + CO2 (R02055, EC 4.1.1.65). Catalysed by phosphatidylserine decarboxylase: M1L26_000295.
Phosphatidate <=> CDP-diacylglycerol. CTP + Phosphatidate <=> Diphosphate + CDP-diacylglycerol (R01799, EC 2.7.7.41). Catalysed by phosphatidate cytidylyltransferase: M1L26_000614.
Phosphatidate <=> 1-Acyl-sn-glycerol 3-phosphate. Phosphatidate + CoA <=> 1-Acyl-sn-glycerol 3-phosphate + Acyl-CoA (R02241, EC 2.3.1.51). Catalysed by 1-acyl-sn-glycerol-3-phosphate acyltransferase: M1L26_000834.
1,2-Diacyl-sn-glycerol <=> Phosphatidate. ATP + 1,2-Diacyl-sn-glycerol <=> ADP + Phosphatidate (R02240, EC 2.7.1.107). Catalysed by diacylglycerol kinase (ATP): M1L26_000080.
ADP <=> ATP. ATP + NDP <=> ADP + Nucleoside triphosphate (R00331, EC 2.7.4.6). Catalysed by nucleoside-diphosphate kinase: ndk (M1L26_001090).
sn-Glycerol 3-phosphate <=> Glycerone phosphate. sn-Glycerol 3-phosphate + NAD+ <=> Glycerone phosphate + NADH + H+ (R00842, EC 1.1.1.94). Catalysed by glycerol-3-phosphate dehydrogenase (NAD(P)+): M1L26_000798.
sn-Glycerol 3-phosphate <=> Glycerone phosphate. sn-Glycerol 3-phosphate + NADP+ <=> Glycerone phosphate + NADPH + H+ (R00844, EC 1.1.1.94). Catalysed by glycerol-3-phosphate dehydrogenase (NAD(P)+): M1L26_000798.
sn-Glycerol 3-phosphate <=> 1-Acyl-sn-glycerol 3-phosphate. Acyl phosphate + sn-Glycerol 3-phosphate <=> 1-Acyl-sn-glycerol 3-phosphate + Orthophosphate (R12241, EC 2.3.1.275). Catalysed by acyl phosphate:glycerol-3-phosphate acyltransferase: plsY (M1L26_000291).
D-Ribulose 5-phosphate <=> D-Xylulose 5-phosphate (R01529, EC 5.1.3.1). Catalysed by ribulose-phosphate 3-epimerase: M1L26_000010.
2-Polyprenyl-6-methoxyphenol <=> 2-Polyprenyl-6-methoxy-1,4-benzoquinone. 2-Polyprenyl-6-methoxyphenol + Oxygen <=> 2-Polyprenyl-6-methoxy-1,4-benzoquinone + H2O (R08773, EC 1.14.13.-). Catalysed by 2-octaprenyl-6-methoxyphenol hydroxylase: ubiH.
2-Polyprenyl-6-methoxy-1,4-benzoquinone <=> 2-Polyprenyl-3-methyl-6-methoxy-1,4-benzoquinone. 2-Polyprenyl-6-methoxy-1,4-benzoquinone + S-Adenosyl-L-methionine <=> 2-Polyprenyl-3-methyl-6-methoxy-1,4-benzoquinone + S-Adenosyl-L-homocysteine (R08774). Catalysed by demethylmenaquinone methyltransferase / 2-methoxy-6-polyprenyl-1,4-benzoquinol methylase: ubiE.
2-Polyprenyl-3-methyl-6-methoxy-1,4-benzoquinone <=> 2-Polyprenyl-3-methyl-5-hydroxy-6-methoxy-1,4-benzoquinone. 2-Polyprenyl-3-methyl-6-methoxy-1,4-benzoquinone + Reduced acceptor + Oxygen <=> 2-Polyprenyl-3-methyl-5-hydroxy-6-methoxy-1,4-benzoquinone + Acceptor + H2O (R08775, EC 1.14.13.-). Catalysed by 3-demethoxyubiquinol 3-hydroxylase: M1L26_000088.
D-Fructose 1,6-bisphosphate <=> Glycerone phosphate + D-Glyceraldehyde 3-phosphate (R01068, EC 4.1.2.13). Catalysed by fructose-bisphosphate aldolase, class I: M1L26_000263.
D-Glyceraldehyde 3-phosphate <=> Glycerone phosphate (R01015, EC 5.3.1.1). Catalysed by triosephosphate isomerase (TIM): M1L26_000991.
D-Glyceraldehyde 3-phosphate <=> 3-Phospho-D-glyceroyl phosphate. D-Glyceraldehyde 3-phosphate + Orthophosphate + NAD+ <=> 3-Phospho-D-glyceroyl phosphate + NADH + H+ (R01061, EC 1.2.1.12). Catalysed by glyceraldehyde 3-phosphate dehydrogenase (phosphorylating): gap (M1L26_000516).
D-Glyceraldehyde 3-phosphate + D-Fructose 6-phosphate <=> D-Erythrose 4-phosphate + D-Xylulose 5-phosphate. D-Fructose 6-phosphate + D-Glyceraldehyde 3-phosphate <=> D-Erythrose 4-phosphate + D-Xylulose 5-phosphate (R01067, EC 2.2.1.1). Catalysed by transketolase: tkt (M1L26_000592).
D-Glyceraldehyde 3-phosphate + Sedoheptulose 7-phosphate <=> D-Xylulose 5-phosphate + D-Ribose 5-phosphate. Sedoheptulose 7-phosphate + D-Glyceraldehyde 3-phosphate <=> D-Ribose 5-phosphate + D-Xylulose 5-phosphate (R01641, EC 2.2.1.1). Catalysed by transketolase: tkt.
D-Ribose 5-phosphate <=> 5-Phospho-alpha-D-ribose 1-diphosphate. ATP + D-Ribose 5-phosphate <=> AMP + 5-Phospho-alpha-D-ribose 1-diphosphate (R01049, EC 2.7.6.1). Catalysed by ribose-phosphate pyrophosphokinase: M1L26_000588.
D-Glyceraldehyde 3-phosphate + Sedoheptulose 7-phosphate <=> D-Erythrose 4-phosphate + D-Fructose 6-phosphate. Sedoheptulose 7-phosphate + D-Glyceraldehyde 3-phosphate <=> D-Erythrose 4-phosphate + D-Fructose 6-phosphate (R08575, EC 2.2.1.2). Catalysed by transaldolase: fsa (M1L26_000337).
D-Fructose 6-phosphate <=> D-Fructose 1,6-bisphosphate. D-Fructose 1,6-bisphosphate + H2O <=> D-Fructose 6-phosphate + Orthophosphate (R00762, EC 3.1.3.11). Catalysed by fructose-1,6-bisphosphatase II: glpX (M1L26_000653).
2-Oxoadipate <=> Glutaryl-CoA. 2-Oxoadipate + CoA + NAD+ <=> Glutaryl-CoA + CO2 + NADH + H+ (R01933, EC 1.2.1.-). Catalysed by dihydrolipoyl dehydrogenase: lpdA; 2-oxoglutarate dehydrogenase E2 component (dihydrolipoamide succinyltransferase): odhB.
Propanoyl-CoA <=> (S)-Methylmalonyl-CoA. ATP + Propanoyl-CoA + HCO3- <=> ADP + Orthophosphate + (S)-Methylmalonyl-CoA (R01859, EC 6.4.1.3). Catalysed by propionyl-CoA carboxylase alpha subunit: M1L26_000939; propionyl-CoA carboxylase beta subunit: M1L26_000152.
Isocitrate <=> Oxalosuccinate. Isocitrate + NADP+ <=> Oxalosuccinate + NADPH + H+ (R01899, EC 1.1.1.42). Catalysed by isocitrate dehydrogenase: icd (M1L26_001002).
Oxalosuccinate <=> 2-Oxoglutarate. Oxalosuccinate <=> 2-Oxoglutarate + CO2 (R00268, EC 1.1.1.42). Catalysed by isocitrate dehydrogenase: icd.
(S)-Malate <=> Fumarate. (S)-Malate <=> Fumarate + H2O (R01082, EC 4.2.1.2). Catalysed by fumarate hydratase, class II: fumC (M1L26_000578).
1D-myo-Inositol 3-phosphate <=> myo-Inositol. 1D-myo-Inositol 3-phosphate + H2O <=> myo-Inositol + Orthophosphate (R01187, EC 3.1.3.25). Catalysed by myo-inositol-1(or 4)-monophosphatase: M1L26_001127.
Succinate <=> Succinyl-CoA. ATP + Succinate + CoA <=> ADP + Orthophosphate + Succinyl-CoA (R00405, EC 6.2.1.5). Catalysed by succinyl-CoA synthetase alpha subunit: sucD (M1L26_000958); succinyl-CoA synthetase beta subunit: sucC (M1L26_000959).
Succinate <=> Fumarate. Quinone + Succinate <=> Hydroquinone + Fumarate (R02164, EC 1.3.5.1). Catalysed by succinate dehydrogenase flavoprotein subunit: M1L26_000981; succinate dehydrogenase iron-sulfur subunit: M1L26_000794; succinate dehydrogenase cytochrome b subunit: sdhC (M1L26_000250); succinate dehydrogenase membrane anchor subunit: sdhD (M1L26_000251).
L-Threonine <=> Glycine. L-Threonine <=> Glycine + Acetaldehyde (R00751, EC 4.1.2.48). Catalysed by threonine aldolase: M1L26_000211, M1L26_000212.
Fe-coproporphyrin III <=> Coproporphyrin III. Fe-coproporphyrin III + 2 H+ <=> Coproporphyrin III + Fe2+ (R11329, EC 4.99.1.9). Catalysed by protoporphyrin/coproporphyrin ferrochelatase: hemH.
Aminofructose 6-phosphate <=> Iminoerythrose 4-phosphate. Aminofructose 6-phosphate + D-Ribose 5-phosphate <=> Iminoerythrose 4-phosphate + Sedoheptulose 7-phosphate (R06590, EC 2.2.1.1). Catalysed by transketolase: tkt.
AMP <=> ADP. ATP + AMP <=> 2 ADP (R00127, EC 2.7.4.3). Catalysed by adenylate kinase: M1L26_000365.
IMP <=> 1-(5'-Phosphoribosyl)-5-formamido-4-imidazolecarboxamide. IMP + H2O <=> 1-(5'-Phosphoribosyl)-5-formamido-4-imidazolecarboxamide (R01127, EC 3.5.4.10). Catalysed by phosphoribosylaminoimidazolecarboxamide formyltransferase / IMP cyclohydrolase: purH (M1L26_001184).
IMP <=> Xanthosine 5'-phosphate. IMP + NAD+ + H2O <=> Xanthosine 5'-phosphate + NADH + H+ (R01130, EC 1.1.1.205). Catalysed by IMP dehydrogenase: guaB (M1L26_000994).
Xanthosine 5'-phosphate <=> Xanthosine. Xanthosine 5'-phosphate + H2O <=> Xanthosine + Orthophosphate (R02719, EC 3.1.3.5). Catalysed by 5'/3'-nucleotidase: surE (M1L26_001067).
5-Phosphoribosylamine <=> 5-Phospho-alpha-D-ribose 1-diphosphate. 5-Phosphoribosylamine + Diphosphate + L-Glutamate <=> L-Glutamine + 5-Phospho-alpha-D-ribose 1-diphosphate + H2O (R01072, EC 2.4.2.14). Catalysed by amidophosphoribosyltransferase: M1L26_000086.
Apo-[acyl-carrier protein] <=> Acyl-carrier protein. CoA + Apo-[acyl-carrier protein] <=> Adenosine 3',5'-bisphosphate + Acyl-carrier protein (R01625, EC 2.7.8.7). Catalysed by holo-[acyl-carrier protein] synthase: M1L26_000673.
N-Acetylornithine <=> N-Acetyl-L-glutamate 5-semialdehyde. N-Acetylornithine + 2-Oxoglutarate <=> N-Acetyl-L-glutamate 5-semialdehyde + L-Glutamate (R02283, EC 2.6.1.11). Catalysed by acetylornithine/N-succinyldiaminopimelate aminotransferase: M1L26_001089, M1L26_001123.
5-Phosphoribosylamine <=> 5'-Phosphoribosylglycinamide. ATP + 5-Phosphoribosylamine + Glycine <=> ADP + Orthophosphate + 5'-Phosphoribosylglycinamide (R04144, EC 6.3.4.13). Catalysed by phosphoribosylamine---glycine ligase: purD (M1L26_001004).
5'-Phosphoribosylglycinamide <=> 5'-Phosphoribosyl-N-formylglycinamide. 10-Formyltetrahydrofolate + 5'-Phosphoribosylglycinamide <=> Tetrahydrofolate + 5'-Phosphoribosyl-N-formylglycinamide (R04325, EC 2.1.2.2). Catalysed by phosphoribosylglycinamide formyltransferase 1: M1L26_001138.
5'-Phosphoribosyl-N-formylglycinamide <=> 2-(Formamido)-N1-(5'-phosphoribosyl)acetamidine. ATP + 5'-Phosphoribosyl-N-formylglycinamide + L-Glutamine + H2O <=> ADP + Orthophosphate + 2-(Formamido)-N1-(5'-phosphoribosyl)acetamidine + L-Glutamate (R04463, EC 6.3.5.3). Catalysed by phosphoribosylformylglycinamidine synthase subunit PurQ / glutaminase: M1L26_000144; phosphoribosylformylglycinamidine synthase subunit PurSL: M1L26_000581.
2-(Formamido)-N1-(5'-phosphoribosyl)acetamidine <=> Aminoimidazole ribotide. ATP + 2-(Formamido)-N1-(5'-phosphoribosyl)acetamidine <=> ADP + Orthophosphate + Aminoimidazole ribotide (R04208, EC 6.3.3.1). Catalysed by phosphoribosylformylglycinamidine cyclo-ligase: purM (M1L26_000139).
Aminoimidazole ribotide <=> 5-Carboxyamino-1-(5-phospho-D-ribosyl)imidazole. ATP + Aminoimidazole ribotide + HCO3- <=> ADP + Orthophosphate + 5-Carboxyamino-1-(5-phospho-D-ribosyl)imidazole (R07404, EC 6.3.4.18). Catalysed by 5-(carboxyamino)imidazole ribonucleotide synthase: M1L26_001061.
5-Carboxyamino-1-(5-phospho-D-ribosyl)imidazole <=> 1-(5-Phospho-D-ribosyl)-5-amino-4-imidazolecarboxylate (R07405, EC 5.4.99.18). Catalysed by 5-(carboxyamino)imidazole ribonucleotide mutase: purE (M1L26_000235).
1-(5-Phospho-D-ribosyl)-5-amino-4-imidazolecarboxylate <=> 1-(5'-Phosphoribosyl)-5-amino-4-(N-succinocarboxamide)-imidazole. ATP + 1-(5-Phospho-D-ribosyl)-5-amino-4-imidazolecarboxylate + L-Aspartate <=> ADP + Orthophosphate + 1-(5'-Phosphoribosyl)-5-amino-4-(N-succinocarboxamide)-imidazole (R04591, EC 6.3.2.6). Catalysed by phosphoribosylaminoimidazole-succinocarboxamide synthase: M1L26_000140.
1-(5'-Phosphoribosyl)-5-amino-4-(N-succinocarboxamide)-imidazole <=> 1-(5'-Phosphoribosyl)-5-amino-4-imidazolecarboxamide. 1-(5'-Phosphoribosyl)-5-amino-4-(N-succinocarboxamide)-imidazole <=> Fumarate + 1-(5'-Phosphoribosyl)-5-amino-4-imidazolecarboxamide (R04559, EC 4.3.2.2). Catalysed by adenylosuccinate lyase: M1L26_000895.
1-(5'-Phosphoribosyl)-5-amino-4-imidazolecarboxamide <=> 1-(5'-Phosphoribosyl)-5-formamido-4-imidazolecarboxamide. 10-Formyltetrahydrofolate + 1-(5'-Phosphoribosyl)-5-amino-4-imidazolecarboxamide <=> Tetrahydrofolate + 1-(5'-Phosphoribosyl)-5-formamido-4-imidazolecarboxamide (R04560, EC 2.1.2.3). Catalysed by phosphoribosylaminoimidazolecarboxamide formyltransferase / IMP cyclohydrolase: purH.
2-Octaprenyl-6-methoxy-1,4-benzoquinone <=> 2-Octaprenyl-3-methyl-6-methoxy-1,4-benzoquinone. 2-Octaprenyl-6-methoxy-1,4-benzoquinone + S-Adenosyl-L-methionine <=> 2-Octaprenyl-3-methyl-6-methoxy-1,4-benzoquinone + S-Adenosyl-L-homocysteine (R04990). Catalysed by demethylmenaquinone methyltransferase / 2-methoxy-6-polyprenyl-1,4-benzoquinol methylase: ubiE.
2-Octaprenyl-3-methyl-5-hydroxy-6-methoxy-1,4-benzoquinone <=> Ubiquinone-8. 2-Octaprenyl-3-methyl-5-hydroxy-6-methoxy-1,4-benzoquinone + S-Adenosyl-L-methionine <=> Ubiquinone-8 + S-Adenosyl-L-homocysteine (R05614, EC 2.1.1.64). Catalysed by 2-polyprenyl-6-hydroxyphenyl methylase / 3-demethylubiquinone-9 3-methyltransferase: ubiG.
Enzyme N6-(dihydrolipoyl)lysine + NAD+ <=> Enzyme N6-(lipoyl)lysine + NADH + H+ (R07618, EC 1.8.1.4). Catalysed by dihydrolipoyl dehydrogenase: lpdA.

Other genes on the map:
ppdK (M1L26_000378): pyruvate, phosphate dikinase [K01006; EC 2.7.9.1]
plsX (M1L26_000172): phosphate acyltransferase PlsX [K03621; EC 2.3.1.274]

Related pathways:
Glycolysis / Gluconeogenesis; Citrate cycle (TCA cycle); Pentose phosphate pathway; Mycolic acid biosynthesis; Ubiquinone and other terpenoid-quinone biosynthesis; Arginine biosynthesis; Purine metabolism; Alanine, aspartate and glutamate metabolism; Glycine, serine and threonine metabolism; Monobactam biosynthesis; Cysteine and methionine metabolism; Valine, leucine and isoleucine degradation; Lysine biosynthesis; Phenylalanine, tyrosine and tryptophan biosynthesis; Glycerophospholipid metabolism; Glyoxylate and dicarboxylate metabolism; Riboflavin metabolism; Pantothenate and CoA biosynthesis; Porphyrin metabolism; Terpenoid backbone biosynthesis
